Mergem of Model Exported from COBRA Toolbox translated to bigg (mergem v1.1.0) (felipeg210303/GEMcompare): Transport, Mitochondrial
Organism: an organism or community that the file does not name
12 reactions and 1 gene.
The model file names no subsystems; reactions are grouped by the subsystem or pathway that their identifiers have in BiGG, VMH, KEGG or MetaCyc, so a group may be only a fragment of its pathway.

reaction | equation | compartment | EC | gene rule | PMID
R_HISt2m: L histidine reversible transport via proton symport | H+ [extracellular space] + L-Histidine [extracellular space] → H+ [cytoplasm] + L-Histidine [cytoplasm] | several | - | - | -
R_PHEt2m: L phenylalanine reversible transport via proton symport | H+ [extracellular space] + L-Phenylalanine [extracellular space] ⇌ H+ [cytoplasm] + L-Phenylalanine [cytoplasm] | several | - | - | -
ACALDtm: Acetaldehyde exchange | Acetaldehyde → | extracellular space | - | EX | -
R_BZtm: Benzoate exchange | Benzoate → | extracellular space | - | EX | -
DCMPtm: DCMP exchange | DCMP → | extracellular space | - | EX | -
R_FALDtm: Formaldehyde exchange | Formaldehyde → | extracellular space | - | EX | -
FE2utm: Fe2+ exchange | Fe2+ → | extracellular space | - | EX | -
R_GLYt2m: Glycine exchange | Glycine → | extracellular space | - | EX | -
R_GLYC3Ptm: Glycerol 3-phosphate exchange | Glycerol 3-phosphate → | extracellular space | - | EX | -
R_GTHOXtm: Oxidized glutathione exchange | Oxidized glutathione → | extracellular space | - | EX | -
ILEtmi: L-Isoleucine exchange | L-Isoleucine → | extracellular space | - | EX | -
ACGLUtm: Exchange of N-Acetyl-L-Glutamate | N-Acetyl-L-glutamate → | extracellular space | - | EX | -